Bacteroides caccae ATCC 43185 (cgj-tang/MAMBO_MCMC_run): Exchange/demand reaction
Organism: Bacteroides caccae ATCC 43185
52 reactions and 99 genes.
The model file names no subsystems; reactions are grouped by the subsystem or pathway that their identifiers have in BiGG, VMH, KEGG or MetaCyc, so a group may be only a fragment of its pathway.

- ATP + Water => ADP + proton + hydrogenphosphate in the cytosol. DM atp(c), no gene assigned.
- => DNA replication in the cytosol. DNA replication, encoded by (0000000.0.peg.1182 [g688] and 0000000.0.peg.1497 [g689] and 0000000.0.peg.165 [g690] and 0000000.0.peg.2227 [g691] and 0000000.0.peg.2370 [g692] and 0000000.0.peg.2677 [g693] and 0000000.0.peg.2805 [g694] and 0000000.0.peg.2860 [g695] and 0000000.0.peg.2997 [g696] and 0000000.0.peg.3140 [g697] and 0000000.0.peg.3253 [g698] and 0000000.0.peg.44 [g699] and 0000000.0.peg.522 [g700] and 0000000.0.peg.529 [g701] and 0000000.0.peg.534 [g702] and 0000000.0.peg.793 [g703]) or (0000000.0.peg.1182 [g688] and 0000000.0.peg.165 [g690] and 0000000.0.peg.1978 [g704] and 0000000.0.peg.2227 [g691] and 0000000.0.peg.2370 [g692] and 0000000.0.peg.2677 [g693] and 0000000.0.peg.2805 [g694] and 0000000.0.peg.2860 [g695] and 0000000.0.peg.2997 [g696] and 0000000.0.peg.3140 [g697] and 0000000.0.peg.3253 [g698] and 0000000.0.peg.44 [g699] and 0000000.0.peg.522 [g700] and 0000000.0.peg.529 [g701] and 0000000.0.peg.534 [g702] and 0000000.0.peg.793 [g703]) or (0000000.0.peg.1182 [g688] and 0000000.0.peg.165 [g690] and 0000000.0.peg.2018 [g705] and 0000000.0.peg.2227 [g691] and 0000000.0.peg.2370 [g692] and 0000000.0.peg.2677 [g693] and 0000000.0.peg.2805 [g694] and 0000000.0.peg.2860 [g695] and 0000000.0.peg.2997 [g696] and 0000000.0.peg.3140 [g697] and 0000000.0.peg.3253 [g698] and 0000000.0.peg.44 [g699] and 0000000.0.peg.522 [g700] and 0000000.0.peg.529 [g701] and 0000000.0.peg.534 [g702] and 0000000.0.peg.793 [g703]).
- => Protein biosynthesis in the cytosol. Protein biosynthesis, encoded by 0000000.0.peg.112 [g706] and 0000000.0.peg.1132 [g707] and 0000000.0.peg.1232 [g708] and 0000000.0.peg.1323 [g709] and 0000000.0.peg.1436 [g710] and 0000000.0.peg.1509 [g711] and 0000000.0.peg.1575 [g712] and 0000000.0.peg.169 [g319] and 0000000.0.peg.175 [g713] and 0000000.0.peg.1776 [g714] and 0000000.0.peg.1779 [g715] and 0000000.0.peg.1780 [g716] and 0000000.0.peg.182 [g717] and 0000000.0.peg.183 [g718] and 0000000.0.peg.1836 [g719] and 0000000.0.peg.184 [g720] and 0000000.0.peg.188 [g721] and 0000000.0.peg.189 [g722] and 0000000.0.peg.191 [g723] and 0000000.0.peg.192 [g724] and 0000000.0.peg.193 [g725] and 0000000.0.peg.194 [g726] and 0000000.0.peg.195 [g727] and 0000000.0.peg.196 [g728] and 0000000.0.peg.197 [g729] and 0000000.0.peg.198 [g730] and 0000000.0.peg.199 [g731] and 0000000.0.peg.200 [g732] and 0000000.0.peg.201 [g733] and 0000000.0.peg.202 [g734] and 0000000.0.peg.203 [g735] and 0000000.0.peg.204 [g736] and 0000000.0.peg.205 [g737] and 0000000.0.peg.206 [g738] and 0000000.0.peg.2067 [g739] and 0000000.0.peg.207 [g740] and 0000000.0.peg.208 [g741] and 0000000.0.peg.209 [g742] and 0000000.0.peg.210 [g743] and 0000000.0.peg.211 [g744] and 0000000.0.peg.215 [g745] and 0000000.0.peg.216 [g746] and 0000000.0.peg.217 [g747] and 0000000.0.peg.218 [g748] and 0000000.0.peg.2193 [g749] and 0000000.0.peg.2195 [g750] and 0000000.0.peg.2196 [g751] and 0000000.0.peg.220 [g752] and 0000000.0.peg.2598 [g753] and 0000000.0.peg.2621 [g754] and 0000000.0.peg.2691 [g755] and 0000000.0.peg.2842 [g756] and 0000000.0.peg.2843 [g757] and 0000000.0.peg.2844 [g758] and 0000000.0.peg.2920 [g759] and 0000000.0.peg.3055 [g760] and 0000000.0.peg.3145 [g761] and 0000000.0.peg.3171 [g762] and 0000000.0.peg.3178 [g763] and 0000000.0.peg.3180 [g764] and 0000000.0.peg.3181 [g765] and 0000000.0.peg.3182 [g766] and 0000000.0.peg.322 [g767] and 0000000.0.peg.3254 [g768] and 0000000.0.peg.3583 [g769] and 0000000.0.peg.42 [g770] and 0000000.0.peg.493 [g771] and 0000000.0.peg.504 [g772] and 0000000.0.peg.505 [g773] and 0000000.0.peg.555 [g774] and 0000000.0.peg.603 [g775] and 0000000.0.peg.823 [g776].
- => RNA transcription in the cytosol. RNA transcription, encoded by 0000000.0.peg.1321 [g783] and 0000000.0.peg.1443 [g784] and 0000000.0.peg.185 [g785] and 0000000.0.peg.186 [g786] and 0000000.0.peg.219 [g787] and 0000000.0.peg.2432 [g788] and 0000000.0.peg.3229 [g789] and 0000000.0.peg.3500 [g790] and 0000000.0.peg.530 [g791].
Boundary reactions, cytosol, leaves the system: 2-(Hydroxymethyl)phenol; 4-Hydroxy-benzyl alcohol; S-Adenosyl-4-methylthio-2-oxobutanoate; Biotin; 5-Deoxyadenosine; KDO(2)-lipid IV(A) with laurate; Protoheme; teichuronic acid (GlcA + GalNac, 45 repeating unit).
Boundary reactions, extracellular, leaves the system: protein-linked serine or threonine residue (O-glycosylation site); T antigen (core 1); Tn antigen; Dimer GalNAc-GlcA; Dimer GalNAc-IdoA; Dimer GalNAc-IdoA2S; Arabinotriose; Core 2; Core 3; Core 4; Core 5; Core 6; Core 7; Core 8; chondroitin sulfate A (GalNAc4S-GlcA) proteoglycan; Dimer GalNAc4S-GlcA; Not degradable product CSABCPASE_A/B, Gal4S-Gal-Xyl-L-Ser-protein; chondroitin sulfate B / dermatan sulfate (IdoA2S-GalNAc4S) proteoglycan; Dimer GalNAc4S-IdoA2S; chondroitin sulfate C (GalNAc6S-GlcA) proteoglycan; Dimer GalNAc6S-GlcA; Not degradable product CSABCPASE_C, Gal6S-Gal-Xyl-L-Ser-protein; disialyl-T antigen; F1alpha; GlcNAc-alpha-1,4-Core 1; GlcNAc-alpha-1,4-Core 2; hyaluronan; hyaluronan degradation product 1; hyaluronan biosynthesis, precursor 1; L-iduronate; Isocaproate; Isovalerate, 3-Methylbutanoate; Kestose (2 fru, 1 glc inulin-type fructo-oligosaccharide); Kestotetraose (3 fru, 1 glc inulin-type fructo-oligosaccharide); Lead; Pectic galactan (potato), gal: arab-L: rmn: galur = 78: 9: 4: 9 (www.megazyme.com). Assumed to consist of 100 sugars per macromo... <Preview truncated at 128 characters>; sialyl-T antigen; sialyl-Tn antigen; starch, structure 2 (1,6-{2[1,4-Glc], [1,4-Glc]}).
Boundary reactions, cytosol, both ways: Sulfur.